Organism: Bos taurus
Category: Metabolic

Summary:
A triglyceride (TG, triacylglycerol, TAG, or triacylglyceride) is an ester derived from glycerol and three fatty acids. Triglycerides are the main constituents of body fat in humans and other animals, as well as vegetable fat. They are also present in the blood to enable the bidirectional transference of adipose fat and blood glucose from the liver, and are a major component of human skin oils (Wikipedia). De novo biosynthesis of triglycerides is also known as the phosphatidic acid pathway, and it is mainly associated with the liver and adipose tissue. All membrane-localized enzymes are coloured dark green in the image. First, dihydroxyacetone phosphate (or glycerone phosphate) from glycolysis is used by the cytosolic enzyme glycerol-3-phosphate dehydrogenase [NAD(+)] to synthesize sn-glycerol 3-phosphate. Second, the mitochondrial outer membrane enzyme glycerol-3-phosphate acyltransferase esterifies an acyl-group to the sn-1 position of sn-glycerol 3-phosphate to form 1-acyl-sn-glycerol 3-phosphate (lysophosphatidic acid or LPA). The next three steps are localized to the endoplasmic reticulum membrane. The enzyme 1-acyl-sn-glycerol-3-phosphate acyltransferase converts LPA into phosphatidic acid (1,2-diacyl-sn-glycerol 3-phosphate) by esterifying an acyl-group to the sn-2 position of the glycerol backbone. Next, magnesium-dependent phosphatidate phosphatase catalyzes the conversion of phosphatidic acid into diacylglycerol. Last, the enzyme diacylglycerol O-acyltransferase synthesizes triacylglycerol from diacylglycerol and a fatty acyl-CoA.

Proteins:
Glycerol-3-phosphate dehydrogenase [NAD(+)], cytoplasmic (GPD1, Q5EA88); Dihydroxyacetone phosphate acyltransferase (GNPAT, A4IF87); Lipin 1 (LPIN1, E1BPE8); Diacylglycerol O-acyltransferase 1 (DGAT1, Q8MK44); 1-acyl-sn-glycerol-3-phosphate acyltransferase alpha (AGPAT1, Q95JH2)

Metabolites:
Coenzyme A; DG(20:5(5Z,8Z,11Z,14Z,17Z)/22:1(13Z)/0:0); Dihydroxyacetone phosphate; Eicosapentaenoyl-CoA; Erucoyl-CoA; Glycerol 3-phosphate; Hydrogen Ion; LPA(20:5(5Z,8Z,11Z,14Z,17Z)/0:0); NAD; NADH; Nervonoyl-CoA; PA(20:5(5Z,8Z,11Z,14Z,17Z)/22:1(13Z)); Phosphate; TG(20:5(5Z,8Z,11Z,14Z,17Z)/22:1(13Z)/24:1(15Z)); Water

Steps:
1. NADH + Dihydroxyacetone phosphate + Hydrogen Ion => NAD + Glycerol 3-phosphate; catalyst: Glycerol-3-phosphate dehydrogenase [NAD(+)], cytoplasmic (GPD1)
2. Eicosapentaenoyl-CoA + Glycerol 3-phosphate => Coenzyme A + LPA(20:5(5Z,8Z,11Z,14Z,17Z)/0:0); catalyst: Dihydroxyacetone phosphate acyltransferase (GNPAT)
3. Transport: LPA(20:5(5Z,8Z,11Z,14Z,17Z)/0:0) [Mitochondrial Outer Membrane] => LPA(20:5(5Z,8Z,11Z,14Z,17Z)/0:0) [Endoplasmic Reticulum Membrane]
4. LPA(20:5(5Z,8Z,11Z,14Z,17Z)/0:0) + Erucoyl-CoA => Coenzyme A + PA(20:5(5Z,8Z,11Z,14Z,17Z)/22:1(13Z)); catalyst: 1-acyl-sn-glycerol-3-phosphate acyltransferase alpha (AGPAT1)
5. Water + PA(20:5(5Z,8Z,11Z,14Z,17Z)/22:1(13Z)) => DG(20:5(5Z,8Z,11Z,14Z,17Z)/22:1(13Z)/0:0) + Phosphate; catalyst: Lipin 1 (LPIN1)
6. Nervonoyl-CoA + DG(20:5(5Z,8Z,11Z,14Z,17Z)/22:1(13Z)/0:0) => Coenzyme A + TG(20:5(5Z,8Z,11Z,14Z,17Z)/22:1(13Z)/24:1(15Z)); catalyst: Diacylglycerol O-acyltransferase 1 (DGAT1)

Linked pathways:
Glycolysis via Dihydroxyacetone phosphate

Pathway: De Novo Triacylglycerol Biosynthesis TG(20:5(5Z,8Z,11Z,14Z,17Z)/22:1(13Z)/24:1(15Z)) (SMP0076957, PW077973)